Reactions with no subsystem in an organism or community that the file does not name (part 5 of 6)
Subsystem of Pseudomonas (asaldivar93/cobra), a genome-scale metabolic model of an organism or community that the file does not name. It holds 1228 reactions and 2806 genes.

reaction | equation | compartment | EC | gene rule | PMID
_RXN1G_196 | a trans-delta2-cis,cis-delta11,23-C42:3-[acp] + NADH + H+ ⇌ a cis,cis-delta11,23-C42:2-[acp] + NAD+ | cytosol | - | G185E-5668 | -
_RXN1G_203 | a cis,cis-delta13,25-3-oxo-C44:2-[acp] + NADPH + H+ ⇌ a cis,cis 13,25-3-hydroxy C44:2-[acyl-carrier-protein] + NADP+ | cytosol | - | G185E-5667 | -
_RXN1G_294 | a cis,cis 13,25-3-hydroxy C44:2-[acyl-carrier-protein] ⇌ a trans-delta2-cis,cis-delta13,25-C44:3-[acp] + H2O | cytosol | - | G185E-4778 or G185E-4777 | -
_RXN1G_337 | a trans-delta2-cis,cis-delta13,25-C44:3-[acp] + NADH + H+ ⇌ a cis,cis-delta13,25-C44:2-[acp] + NAD+ | cytosol | - | G185E-5668 | -
_RXN1G_481 | a cis,cis-delta15,27-3-oxo-C46:2-[acp] + NADPH + H+ ⇌ a cis,cis-delta15,27-3-hydroxyC46:2-[acp] + NADP+ | cytosol | - | G185E-5667 | -
_RXN1G_554 | a cis,cis-delta15,27-3-hydroxyC46:2-[acp] ⇌ a trans-delta2-cis,cis-delta15,27-C46:3-[acp] + H2O | cytosol | - | G185E-4779 or G185E-4778 | -
_RXN1G_607 | a trans-delta2-cis,cis-delta15,27-C46:3-[acp] + NADH + H+ ⇌ a cis,cis-delta15,27-C46:2-[acp] + NAD+ | cytosol | - | G185E-5668 | -
_RXN1G_717 | a cis,cis-delta17,29-3-oxo-C48:2-[acp] + NADPH + H+ ⇌ a cis,cis-delta 17,29-3-hydroxy C48:2-[acyl-carrier-protein] + NADP+ | cytosol | - | G185E-5667 | -
_RXN1G_760 | a cis,cis-delta 17,29-3-hydroxy C48:2-[acyl-carrier-protein] ⇌ a trans-delta2-cis,cis-delta17,29-C48:3-[acp] + H2O | cytosol | - | G185E-4779 or G185E-4778 | -
_RXN1G_820 | a trans-delta2-cis,cis-delta17,29-C48:3-[acp] + NADH + H+ ⇌ a cis,cis-delta17,29-C48:2-[acp] + NAD+ | cytosol | - | G185E-5668 | -
_RXN1G_951 | a cis,cis-delta19,31-3-oxo-C50:2-[acp] + NADPH + H+ ⇌ a cis,cis-delta19,31-3-hydroxyC50:2-[acp] + NADP+ | cytosol | - | G185E-5667 | -
_RXN1G_1004 | a cis,cis-delta19,31-3-hydroxyC50:2-[acp] ⇌ a trans-delta2-cis,cis-delta19,31-C50:3-[acp] + H2O | cytosol | - | G185E-4779 or G185E-4778 | -
_RXN1G_1057 | a trans-delta2-cis,cis-delta19,31-C50:3-[acp] + NADH + H+ ⇌ a cis,cis-delta19,31-C50:2-[acp] + NAD+ | cytosol | - | G185E-5668 | -
_RXN1G_182 | a cis,cis-delta5,23-3-oxo-C42:2-[acp] + NADPH + H+ ⇌ a cis,cis-delta5,23-3-hydroxyC42:2-[acp] + NADP+ | cytosol | - | G185E-5667 | -
_RXN1G_214 | a cis,cis-delta5,23-3-hydroxyC42:2-[acp] ⇌ a trans-delta2-cis,cis-delta5,23-C42:3-[acp] + H2O | cytosol | - | G185E-4778 or G185E-4777 | -
_RXN1G_248 | a trans-delta2-cis,cis-delta5,23-C42:3-[acp] + NADH + H+ ⇌ a cis,cis-delta5,23-C42:2-[acp] + NAD+ | cytosol | - | G185E-5668 | -
_RXN1G_384 | a cis,cis-delta7,25-3-oxo-C44:2-[acp] + NADPH + H+ ⇌ a cis,cis-delta7,25-3-hydroxyC44:2-[acp] + NADP+ | cytosol | - | G185E-5667 | -
_RXN1G_425 | a cis,cis-delta7,25-3-hydroxyC44:2-[acp] ⇌ a trans-delta2-cis,cis-delta7,25-C44:3-[acp] + H2O | cytosol | - | G185E-4778 or G185E-4777 | -
_RXN1G_468 | a trans-delta2-cis,cis-delta7,25-C44:3-[acp] + NADH + H+ ⇌ a cis,cis-delta7,25-C44:2-[acp] + NAD+ | cytosol | - | G185E-5668 | -
_RXN1G_613 | a cis,cis-delta9,27-3-oxo-C46:2-[acp] + NADPH + H+ ⇌ a cis,cis-delta9,27-3-hydroxyC46:2-[acp] + NADP+ | cytosol | - | G185E-5667 | -
_RXN1G_645 | a cis,cis-delta9,27-3-hydroxyC46:2-[acp] ⇌ a trans-delta2-cis,cis-delta9,27-C46:3-[acp] + H2O | cytosol | - | G185E-4779 or G185E-4778 | -
_RXN1G_686 | a trans-delta2-cis,cis-delta9,27-C46:3-[acp] + NADH + H+ ⇌ a cis,cis-delta9,27-C46:2-[acp] + NAD+ | cytosol | - | G185E-5668 | -
_RXN1G_853 | a cis,cis-delta11,29-3-oxo-C48:2-[acp] + NADPH + H+ ⇌ a cis,cis-delta 11,29-3-hydroxy C48:2-[acyl-carrier-protein] + NADP+ | cytosol | - | G185E-5667 | -
_RXN1G_884 | a cis,cis-delta 11,29-3-hydroxy C48:2-[acyl-carrier-protein] ⇌ a trans-delta2-cis,cis-delta11,29-C48:3-[acp] + H2O | cytosol | - | G185E-4779 or G185E-4778 | -
_RXN1G_915 | a trans-delta2-cis,cis-delta11,29-C48:3-[acp] + NADH + H+ ⇌ a cis,cis-delta11,29-C48:2-[acp] + NAD+ | cytosol | - | G185E-5668 | -
_RXN1G_1050 | a cis,cis-delta13,31-3-oxo-C50:2-[acp] + NADPH + H+ ⇌ a cis,cis-delta 13,31-3-hydroxy C50:2-[acyl-carrier-protein] + NADP+ | cytosol | - | G185E-5667 | -
_RXN1G_1081 | a cis,cis-delta 13,31-3-hydroxy C50:2-[acyl-carrier-protein] ⇌ a trans-delta2-cis,cis-delta13,31-C50:3-[acp] + H2O | cytosol | - | G185E-4779 or G185E-4778 | -
_RXN1G_1117 | a trans-delta2-cis,cis-delta13,31-C50:3-[acp] + NADH + H+ ⇌ a cis,cis-delta13,31-C50:2-[acp] + NAD+ | cytosol | - | G185E-5668 | -
_RXN1G_1247 | a cis,cis-delta15,33-3-oxo-C52:2-[acp] + NADPH + H+ ⇌ a cis,cis-delta 15,33-3-hydroxy-C52:2-[acyl-carrier-protein] + NADP+ | cytosol | - | G185E-5667 | -
_RXN1G_1278 | a cis,cis-delta 15,33-3-hydroxy-C52:2-[acyl-carrier-protein] ⇌ a trans-delta2-cis,cis-delta15,33-C52:3-[acp] + H2O | cytosol | - | G185E-4779 or G185E-4778 | -
_RXN1G_1325 | a trans-delta2-cis,cis-delta15,33-C52:3-[acp] + NADH + H+ ⇌ a cis,cis-delta15,33-C52:2-[acp] + NAD+ | cytosol | - | G185E-5668 | -
_RXN1G_409 | a cis,cis-delta19,37-3-oxo-C56:2-[acp] + NADPH + H+ ⇌ a cis,cis-delta 19,37-3-hydroxy-C56:2-[acyl-carrier-protein] + NADP+ | cytosol | - | G185E-5667 | -
_RXN1G_440 | a cis,cis-delta 19,37-3-hydroxy-C56:2-[acyl-carrier-protein] ⇌ a trans-delta2-cis,cis-delta19,37-C56:3-[acp] + H2O | cytosol | - | G185E-4779 or G185E-4778 | -
_RXN1G_471 | a trans-delta2-cis,cis-delta19,37-C56:3-[acp] + NADH + H+ ⇌ a cis,cis-delta19-37-C56:2-[acp] + NAD+ | cytosol | - | G185E-5668 | -
_RXN1G_617 | a cis,cis-delta21,39-3-oxo-C58:2-[acp] + NADPH + H+ ⇌ a cis,cis-delta-21,39-3-hydroxy-C58:2-[acyl-carrier-protein] + NADP+ | cytosol | - | G185E-5667 | -
_RXN1G_648 | a cis,cis-delta-21,39-3-hydroxy-C58:2-[acyl-carrier-protein] ⇌ a trans-delta2-cis,cis-delta21,39-C58:3-[acp] + H2O | cytosol | - | G185E-4779 or G185E-4778 | -
_RXN1G_679 | a trans-delta2-cis,cis-delta21,39-C58:3-[acp] + NADH + H+ ⇌ a cis,cis-delta21,39-C58:2-[acp] + NAD+ | cytosol | - | G185E-5668 | -
_RXN1G_181 | CPD1G-124 + 2-carboxyhexacosanoyl-CoA + PKS13 ⇌ 3-oxo-C78-alpha-mycolate-pks13 + AMP + CoA + CO2 | cytosol | - | - | -
_RXN1G_98 | CPD1G-204 + 2-carboxyhexacosanoyl-CoA + PKS13 ⇌ 3-oxo-C85-cis-methoxy-mycolate-pks13 + CoA + AMP + CO2 | cytosol | - | - | -
_RXN1G_295 | CPD1G-252 + 2-carboxyhexacosanoyl-CoA + PKS13 ⇌ 3-oxo-C86-trans-methoxy-mycolate-pks13 + CO2 + CoA + AMP | cytosol | - | - | -
_RXN1G_296 | CPD1G-360 + 2-carboxyhexacosanoyl-CoA + PKS13 ⇌ 3-oxo-C86-cis-keto-mycolate-pks13 + CO2 + CoA + AMP | cytosol | - | - | -
_RXN1G_297 | CPD1G-408 + 2-carboxyhexacosanoyl-CoA + PKS13 ⇌ 3-oxo-C87-trans-keto-mycolate-pks13 + CO2 + CoA + AMP | cytosol | - | - | -
_RXN0_2142 | a (5Z)-3-oxo-dodec-5-enoyl-[acp] + NADPH + H+ ⇌ a (3R)-hydroxy cis delta5-dodecenoyl-[acp] + NADP+ | cytosol | - | EG11318 | -
_RXN0_2144 | a (3R)-hydroxy cis delta5-dodecenoyl-[acp] ⇌ H2O + Trans-D3-cis-D5-dodecenoyl-ACPs | cytosol | - | EG11284 | -
_RXN0_2145 | Trans-D3-cis-D5-dodecenoyl-ACPs + NADH + H+ ⇌ NAD+ + Cis-dodec-5-enoyl-[acyl-carrier protein] (n-C12:1) | cytosol | - | EG11528 | -
_RXN_10462 | Acyl-[acyl-carrier protein] + Glycerol 3-phosphate → 1 Acyl sn glycerol 3 phosphate + Acyl carrier protein | cytosol | - | AT1G32200 or HS04350 or EG10740 | -
_QUINOLINATE_SYNTHA_RXN | Dihydroxyacetone phosphate + Iminoaspartate → Phosphate + Quinolinate + 2 H2O | cytosol | - | AT5G50210 or EG10630 | -
_RXN0_2382 | L-Serine + Indole → L-Tryptophan + H2O | cytosol | - | G-234 or G-2603 or G-2622 or AT5G54810 or AT5G38530 or EG11025 | -
_RXN_8665 | L-Tryptophan + O2 → L Formylkynurenine | cytosol | - | HS05502 or HS07771 or YJR078W or G-5762 or G-44210 | -
_ARYLFORMAMIDASE_RXN | L Formylkynurenine + H2O → L Kynurenine + Formate + H+ | cytosol | - | G-5761 or YJL060W or G-11450 or G-44209 | -
_KYNURENINE_3_MONOOXYGENASE_RXN | L Kynurenine + O2 + NADPH + H+ → 3 Hydroxy L kynurenine + H2O + NADP+ | cytosol | - | YBL098W or HS04082 or G-44444 | -
_3_HYDROXY_KYNURENINASE_RXN | 3 Hydroxy L kynurenine + H2O → H+ + 3 Hydroxyanthranilate + L-Alanine | cytosol | - | YLR231C or G-11454 or HS03952 | -
_113116_RXN | 3 Hydroxyanthranilate + O2 → (E,E)-2-amino-3-(3-oxoprop-1-enyl)but-2-enedioate | cytosol | - | YJR025C or G-10161 or HS08749 or G-12004 | -
_AMINO_CARBOXYMUCONATE_SEMIALDEHYDE_RXN | (E,E)-2-amino-3-(3-oxoprop-1-enyl)but-2-enedioate + H+ → (2Z,4E)-2-amino-6-oxohexa-2,4-dienoate + CO2 | cytosol | - | G-10162 or HS14455 or G-12005 | -
_12132_RXN | (2Z,4E)-2-amino-6-oxohexa-2,4-dienoate + NAD+ + H2O → 2-Aminomuconate + NADH + 2 H+ | cytosol | - | G-10140 or G-10163 or G-11250 or G-10158 or HS04229 | -
_35995_RXN | H2O + 2-Aminomuconate → (3E)-2-oxohex-3-enedioic acid + Ammonia | cytosol | - | G-10164 or G-11251 | -
_RXN_8529 | 2-Hydroxymuconate ⇌ (3E)-2-oxohex-3-enedioic acid | cytosol | - | G-9772 or G-11544 or G-11245 | -
_41177_RXN | (3E)-2-oxohex-3-enedioic acid + H+ → (2Z)-2-hydroxypenta-2,4-dienoic acid + CO2 | cytosol | - | G-9773 or G-10165 or G-11252 or G-11545 or G-11246 | -
_2_OXOPENT_4_ENOATE_HYDRATASE_RXN | (2Z)-2-hydroxypenta-2,4-dienoic acid + H2O → (4S)-4-hydroxy-2-ketopentanoate | cytosol | - | G-2483 or G-519 or G-8867 or G-11247 or G-15004 or M013 | -
_RXN_5721 | (E,E)-2-amino-3-(3-oxoprop-1-enyl)but-2-enedioate → Quinolinate + H2O + H+ | cytosol | - | - | -
_KYNURENINASE_RXN | L Kynurenine + H2O → H+ + L-Alanine + Anthranilate | cytosol | - | G-5485 or G-11454 or HS03952 | -
_RXN_10724 | Anthranilate + O2 + FADH2 → H+ + 3 Hydroxyanthranilate + H2O + FAD | cytosol | - | G-12003 | -
_TRYPTOPHAN__TRNA_LIGASE_RXN | L-Tryptophan + TRNA(Trp) + ATP ⇌ AMP + Diphosphate + L-Tryptophanyl-tRNA(Trp) | cytosol | - | EG11030 | -
_RXN_19342 | cob(II)inamide + a ⇌ [corrinoid adenosyltranferase]-cob(II)inamide | cytosol | - | G-10061 or G-11346 | -
_RXN_19338 | 2 [corrinoid adenosyltranferase]-cob(II)inamide + FADH2 ⇌ 2 [corrinoid adenosyltranferase]-cob(I)inamide + FAD + 2 H+ | cytosol | - | G-10061 or G-11346 | -
_RXN_19343 | 2 ATP + 2 [corrinoid adenosyltranferase]-cob(I)inamide → 2 5'-deoxy-5'-adenosylcobinamide + 2 a + 2 Inorganic triphosphate | cytosol | - | G-10061 or G-11346 | -
_RXN_16259 | (2S,3S,4R,5R,6R)-5-acetamido-6-({[({[(2R,3S,4R,5R)-5-(2,4-dioxo-3,4-dihydropyrimidin-1(2H)-yl)-3,4-dihydroxytetrahydrofuran-2-yl]methoxy}phosphinato)oxy]phosphinato}oxy)-3,4-dihydroxytetrahydro-2H-pyran-2-carboxylate ⇌ DZOGQXKQLXAPND-ALERELDYSA-N | cytosol | - | G-10027 | -
_UDPGLCNACEPIM_RXN | UDP-N-acetyl-D-glucosamine ⇌ LFTYTUAZOPRMMI-ZYQOOJPVSA-L | cytosol | - | BSU35660 or G-44666 or G-44682 or EG11451 | -
_UDPMANNACADEHYDROG_RXN | 2 NAD+ + LFTYTUAZOPRMMI-ZYQOOJPVSA-L + H2O ⇌ 2 NADH + 3 H+ + DZOGQXKQLXAPND-XHUKORKBSA-K | cytosol | - | EG11452 | -
_RXN_13252 | UDP-N-acetyl-D-glucosamine → UDP-2-acetamido-2,6-dideoxy-alpha-D-xylo-hex-4-ulose + H2O | cytosol | - | G-15102 or G-15121 or G-17659 or G-54972 | -
_RXN_14769 | UDP-2-acetamido-2,6-dideoxy-alpha-D-xylo-hex-4-ulose + NADH + H+ ⇌ CPD-15648 + NAD+ | cytosol | - | G-17661 | -
_RXN_14767 | UDP-2-acetamido-2,6-dideoxy-alpha-D-xylo-hex-4-ulose + NADH + H+ ⇌ CPD-15647 + NAD+ | cytosol | - | G-17660 or G-27203 | -
_RXN_9998 | UDP-N-acetyl-D-glucosamine → UDP-2-acetamido-2,6-dideoxy-beta-L-arabino-hex-4-ulose + H2O | cytosol | - | HP0840 or G-17655 or G-17668 or G-44216 | -
_RXN_14759 | UDP-2-acetamido-2,6-dideoxy-beta-L-arabino-hex-4-ulose ⇌ UDP-2-acetamido-2,6-dideoxy-beta-L-lyxo-hex-4-ulose | cytosol | - | G-17656 or G-17663 | -
_RXN_14763 | UDP-2-acetamido-2,6-dideoxy-beta-L-lyxo-hex-4-ulose + NADH + H+ ⇌ CPD-15645 + NAD+ | cytosol | - | G-17663 | -
_RXN_14764 | CPD-15645 ⇌ CPD-15646 | cytosol | - | G-17662 | -
_RXN_14760 | UDP-2-acetamido-2,6-dideoxy-beta-L-lyxo-hex-4-ulose + NADH + H+ ⇌ INJACODUUNZJCO-GOGQOHCTSA-L + NAD+ | cytosol | - | G-17656 | -
_RXN_14761 | INJACODUUNZJCO-GOGQOHCTSA-L ⇌ INJACODUUNZJCO-NAGKVERXSA-L | cytosol | - | G-17657 | -
_ASPARTATEKIN_RXN | 1-deoxy-1-(N6-lysino)-D-fructose + ATP → 4-Phospho-L-aspartate + ADP | cytosol | - | G-55014 or G-4962 or G-4961 or G-5062 or G-5061 or G-5063 or AT3G02020 or G-58240 or BSU16760 or EG10590 or EG10998 or EG10550 | -
_ASPARTATE_SEMIALDEHYDE_DEHYDROGENASE_RXN | 4-Phospho-L-aspartate + NADPH + H+ ⇌ L-Aspartate 4-semialdehyde + Phosphate + NADP+ | cytosol | - | G-55013 or G-5064 or AT1G14810 or G-12137 or G-58241 or EG10088 | -
_RXN_11565 | L-Aspartate 4-semialdehyde + 1,3-DIAMINOPROPANE + NADPH + H+ → (2S)-2-ammonio-4-[(3-ammoniopropyl)ammonio]butanoate + NADP+ + H2O | cytosol | - | G-12133 or G-55123 | -
_RXN_9380 | H+ + (2S)-2-ammonio-4-[(3-ammoniopropyl)ammonio]butanoate → 1,7-diamino-4-azaheptane + CO2 | cytosol | - | G-10629 or G-12134 or G-12136 | -
_HOMOSERDEHYDROG_RXN | L-Aspartate 4-semialdehyde + NADH + H+ ⇌ L-Homoserine + NAD+ | cytosol | - | EG10590 or EG10998 | -
_HOMOSERKIN_RXN | L-Homoserine + ATP → H+ + O-Phospho-L-homoserine + ADP | cytosol | - | G-80660 or G-1361 or G-11197 or EG10999 | -
_THRESYN_RXN | O-Phospho-L-homoserine + H2O → Phosphate + L-Threonine | cytosol | - | G-11198 or EG11000 | -
_RXN_15122 | L-Threonine → (2Z)-2-aminobut-2-enoic acid + H2O + H+ | cytosol | - | HS05952 or HS06616 or EG10990 or EG10493 | -
_RXN_15121 | (2Z)-2-aminobut-2-enoic acid → 2-iminiobutanoate | cytosol | - | HS05952 or HS06616 or EG10990 or EG10493 or G-44600 or G-6564 or YAL012W or EG10582 or HS04050 | -
_RXN_15123 | 2-iminiobutanoate + H2O + H+ → 2-Oxobutanoate + Ammonia | cytosol | - | STM4458 | -
_THREONINE__TRNA_LIGASE_RXN | TRNA(Thr) + L-Threonine + ATP ⇌ L-Threonyl-tRNA(Thr) + Diphosphate + AMP | cytosol | - | EG11001 | -
_RXN_8626 | L-Threonine + ATP ⇌ L-Threonine O-3-phosphate + ADP + H+ | cytosol | - | G-80557 or G-80556 or G-10070 | -
_41181_RXN | L-Threonine O-3-phosphate + H+ → D-1-Aminopropan-2-ol O-phosphate + CO2 | cytosol | - | G-9854 or G-500 or G-80556 | -
_THREODEHYD_RXN | L-Threonine + NAD+ ⇌ L-2-Amino-3-oxobutanoate + NADH + H+ | cytosol | - | EG12293 or EG10993 | -
_THREOSPON_RXN | L-2-Amino-3-oxobutanoate + H+ → Aminoacetone + CO2 | cytosol | - | - | -
_AMACETOXID_RXN | Aminoacetone + H2O + O2 → Methylglyoxal + Ammonia + Hydrogen peroxide | cytosol | - | EG13139 | -
_RXN0_4281 | H+ + Methylglyoxal + NADPH ⇌ Acetol + NADP+ | cytosol | - | HS01502 or AT1G54870 or AT3G04000 or AT2G24190 or AT2G37770 or AT2G37760 or EG11648 or G7564 or G7558 or G7565 or G6967 | -
_RXN_8632 | Acetol + NADH + H+ ⇌ (S)-Propane-1,2-diol + NAD+ | cytosol | - | HS01502 or EG11904 | -
_PROPANEDIOL_DEHYDRATASE_RXN | (S)-Propane-1,2-diol → Propanal + H2O | cytosol | - | G-80415 or STM2040 or STM2041 or STM2042 | -
_L_ASPARTATE_OXID_RXN | 1-deoxy-1-(N6-lysino)-D-fructose + O2 → H+ + Iminoaspartate + Hydrogen peroxide | cytosol | - | AT5G14760 or EG10631 | -
_ASPARTATE__TRNA_LIGASE_RXN | TRNA(Asp) + 1-deoxy-1-(N6-lysino)-D-fructose + ATP ⇌ L-Aspartyl-tRNA(Asp) + Diphosphate + AMP | cytosol | - | G-10740 or G-10741 or EG10097 | -
_ASPDECARBOX_RXN | H+ + 1-deoxy-1-(N6-lysino)-D-fructose → Beta-Alanine + CO2 | cytosol | - | G-9457 or EG11747 | -
_ASNSYNA_RXN | ATP + 1-deoxy-1-(N6-lysino)-D-fructose + Ammonia ⇌ Diphosphate + AMP + L-Asparagine + H+ | cytosol | - | EG10092 or EG10091 | -
_ASPARAGINE__TRNA_LIGASE_RXN | TRNA(Asn) + L-Asparagine + ATP ⇌ L-Asparaginyl-tRNA(Asn) + Diphosphate + AMP | cytosol | - | G-10743 or EG10094 | -
_ASPARTATE_RACEMASE_RXN | 1-deoxy-1-(N6-lysino)-D-fructose ⇌ Asp D | cytosol | - | G-11869 | -
_PHENYLALANINE__TRNA_LIGASE_RXN | TRNA(Phe) + L-Phenylalanine + ATP ⇌ L-Phenylalanyl-tRNA(Phe) + Diphosphate + AMP | cytosol | - | EG10710 or EG10709 | -
_PDXJ_RXN | 1-Amino-3-(phosphohydroxy)propan-2-one + 1-deoxy-D-xylulose 5-phosphate → H+ + Pyridoxine 5'-phosphate + Phosphate + 2 H2O | cytosol | - | EG10693 | -
_PNPOXI_RXN | O2 + Pyridoxine 5'-phosphate → Hydrogen peroxide + Pyridoxal 5'-phosphate | cytosol | - | G-15540 or YBR035C or HS03105 or EG11487 | -
_METHANOL_DEHYDROGENASE_RXN | Methanol + NAD+ → H+ + Formaldehyde + NADH | cytosol | - | G-12006 or G18NG-12424 or G3O-32155 | -
_FORMALDEHYDE_DEHYDROGENASE_RXN | Formaldehyde + NAD+ + H2O → Formate + NADH + 2 H+ | cytosol | - | G-3161 or G18NG-12413 | -
_RXN_2841 | Mma + 2 Oxidized-Amicyanins + H2O ⇌ Ammonia + Formaldehyde + 2 H+ + 2 Reduced amicyanin | cytosol | - | G-2962 or G-2961 or G-2966 or G-2965 or G-2968 or G-2967 or G-2970 or G-2969 | -
_BM_Cell_wall | 4.864e-06 KDO(2)-lipid IV(A) with laurate → Cell_wall | cytosol | - | - | -
_KDOTRANS_RXN | CMP-3-deoxy-alpha-D-manno-octulosonic acid + 2,3,2'3'-Tetrakis(beta-hydroxymyristoyl)-D-glucosaminyl-1,6-beta-D-glucosamine 1,4'-bisphosphate ⇌ KDO-lipid IV(A) + CMP + H+ | cytosol | - | G-11884 or G-11886 or EG10520 | -
_2739_RXN | Hpr-Histidine + Phosphoenolpyruvate → Pyruvate + Hpr-pi-phospho-L-histidines | cytosol | - | EG10789 | -
_FERREDOXIN__NITRITE_REDUCTASE_RXN | Nitrite + 8 H+ + 6 Reduced ferredoxin → Ammonia + 6 Oxidized ferredoxin + 2 H2O | cytosol | - | SYNPCC7942_1240 | -
_1772_RXN | Nitrate + 2 H+ + 2 Reduced ferredoxin → Nitrite + 2 Oxidized ferredoxin + H2O | cytosol | - | G-10230 or G-10231 | -
_TOLUENE_SIDE_CHAIN_MONOOXYGENASE_RXN | O2 + 2 H+ + 2 Reduced ferredoxin + Toluene → Benzyl alcohol + 2 Oxidized ferredoxin + H2O | cytosol | - | G-2062 or G-1842 | -
_BENZYL_ALC_DEHYDROGENASE_RXN | Benzyl alcohol + NAD+ ⇌ H+ + Benzaldehyde + NADH | cytosol | - | G-2063 | -
_BENZALDEHYDE_DEHYDROGENASE_NAD__RXN | Benzaldehyde + H2O + NAD+ → Benzoate + NADH + 2 H+ | cytosol | - | G-2065 or G-1841 or G-11841 or AT1G04580 | -
_BENZOATE_12_DIOXYGENASE_RXN | Benzoate + NADH + H+ + O2 → Cis-1,2-Dihydroxycyclohexa-3,5-diene-1-carboxylate + NAD+ | cytosol | - | G-2083 or G-2081 or G-2082 or G-10986 or G-10984 or G-10985 | -
_13125_RXN | Cis-1,2-Dihydroxycyclohexa-3,5-diene-1-carboxylate + NAD+ → Catechol + CO2 + NADH | cytosol | - | G-2084 or G-10983 | -
_CATECHOL_12_DIOXYGENASE_RXN | Catechol + O2 → 2 H+ + Cis,cis-Muconate | cytosol | - | G-2485 or G-11012 or G-11205 | -
_MUCONATE_CYCLOISOMERASE_RXN | H+ + Cis,cis-Muconate ⇌ (+)-Muconolactone | cytosol | - | G-2486 or G-11013 or G-11206 | -
_MUCONOLACTONE_DELTA_ISOMERASE_RXN | (+)-Muconolactone → 5-Oxo-4,5-dihydrofuran-2-acetate | cytosol | - | G-2487 or G-11207 or G-11218 | -
_3_OXOADIPATE_ENOL_LACTONASE_RXN | H2O + 5-Oxo-4,5-dihydrofuran-2-acetate → H+ + 3-Oxoadipate | cytosol | - | G-2289 | -
_CATECHOL_23_DIOXYGENASE_RXN | Catechol + O2 → 2-Hydroxymuconate semialdehyde + H+ | cytosol | - | G-2481 | -
_RXN_8527 | 2-Hydroxymuconate semialdehyde + H2O + NAD+ → 2-Hydroxymuconate + NADH + 2 H+ | cytosol | - | G-2482 or G-11543 | -
_3719_RXN | 2-Hydroxymuconate semialdehyde + H2O → (2Z)-2-hydroxypenta-2,4-dienoic acid + Formate + H+ | cytosol | - | G-9776 | -
_RXN1G_72 | a cis-delta5-3-oxo-C24:1-[acp] + NADPH + H+ ⇌ a cis-delta5-3-hydroxyC24:1-[acp] + NADP+ | cytosol | - | G185E-5667 | -
_RXN1G_27 | a cis-delta5-3-hydroxyC24:1-[acp] ⇌ a trans-delta2-cis-delta5-C24:2-[acp] + H2O | cytosol | - | G185E-4778 or G185E-4777 | -
_RXN1G_171 | a trans-delta2-cis-delta5-C24:2-[acp] + NADH + H+ ⇌ a cis-delta5-C24:1-[acp] + NAD+ | cytosol | - | G185E-5668 | -
_RXN1G_488 | a trans-docos-2-enoyl-[acp] + NADH + H+ ⇌ Behenoyl-ACPs + NAD+ | cytosol | - | G185E-6762 | -
_RXN1G_499 | Behenoyl-ACPs + Malonyl-CoA + H+ ⇌ 3-oxo-lignoceroyl-ACPs + CO2 + CoA | cytosol | - | G185E-6762 | -
_RXN1G_508 | 3-oxo-lignoceroyl-ACPs + NADPH + H+ ⇌ R-3-hydroxylignoceroyl-ACPs + NADP+ | cytosol | - | G185E-6762 | -
_RXN1G_517 | R-3-hydroxylignoceroyl-ACPs ⇌ a trans-tetracos-2-enoyl-[acp] + H2O | cytosol | - | G185E-6762 | -
_RXN1G_526 | a trans-tetracos-2-enoyl-[acp] + NADH + H+ ⇌ Lignoceroyl-ACPs + NAD+ | cytosol | - | G185E-6762 | -
_RXN_16380 | Octadecanoate (n-C18:0) + CoA + ATP ⇌ Stearoyl-CoA (n-C18:0CoA) + AMP + Diphosphate | cytosol | - | - | -
_BM_FAME | 1.5e-06 Octadecanoate (n-C18:0) → FAME | cytosol | - | - | -
_LIPIDXSYNTHESIS_RXN | H2O + UDP-2,3-bis(3-hydroxytetradecanoyl)glucosamine → 2 H+ + 2,3-Bis(3-hydroxytetradecanoyl)-beta-D-glucosaminyl 1-phosphate + UMP | cytosol | - | G-55034 or G-55035 or EG12666 | -
_LIPIDADISACCHARIDESYNTH_RXN | 2,3-Bis(3-hydroxytetradecanoyl)-beta-D-glucosaminyl 1-phosphate + UDP-2,3-bis(3-hydroxytetradecanoyl)glucosamine ⇌ H+ + Lipid A Disaccharide + UDP | cytosol | - | EG10546 | -
_TETRAACYLDISACC4KIN_RXN | Lipid A Disaccharide + ATP ⇌ H+ + 2,3,2'3'-Tetrakis(beta-hydroxymyristoyl)-D-glucosaminyl-1,6-beta-D-glucosamine 1,4'-bisphosphate + ADP | cytosol | - | EG11409 | -
_UDPACYLGLCNACDEACETYL_RXN | UDP-3-O-(3-hydroxytetradecanoyl)-N-acetylglucosamine + H2O → UDP-3-O-[(3R)-3-hydroxytetradecanoyl]-alpha-D-glucosamine + Acetate | cytosol | - | EG10265 | -
_RXN1G_4355 | ATP + 3'-phosphoadenosine 5'-{3-[(3R)-3-hydroxy-2,2-dimethyl-4-oxo-4-{[3-({2-[(hexacosanoyl)sulfanyl]ethyl}amino)-3-oxopropyl]amino}butyl] dihydrogen diphosphate} + Bicarbonate ⇌ 2-carboxyhexacosanoyl-CoA + ADP + Phosphate + H+ | cytosol | - | G185E-8095 or G185E-7554 | -
_BIOTIN_CARBOXYL_RXN | a [biotin carboxyl-carrier-protein dimer]-N6-biotinyl-L-lysine + Bicarbonate + ATP → Phosphate + a [carboxyl-carrier protein dimer]-N6-carboxybiotinyl-L-lysine + ADP + H+ | cytosol | - | HS05598 or HS01211 or G-10369 or G-10368 or G-10367 or G-15076 or G-10474 or G-10475 or G-10476 or AT5G35360 or EG10276 | -
_SAMDECARB_RXN | (S)-S-adenosyl-L-methionine + H+ → CO2 + S-Adenosylmethioninamine | cytosol | - | G-8991 or HS04667 or YOL052C or EG10962 | -
_SPERMIDINESYN_RXN | Putrescine + S-Adenosylmethioninamine ⇌ H+ + Spermidine + 5-Methylthioadenosine | cytosol | - | G-275 or HS04027 or YPR069C or EG10963 | -
_RXN0_5217 | 1,5-Diaminopentane + S-Adenosylmethioninamine ⇌ H+ + N-3-aminopropyl-1,5-diaminopentane + 5-Methylthioadenosine | cytosol | - | EG10963 | -
_SPONTPRO_RXN | L-Glutamate 5-semialdehyde ⇌ H+ + H2O + (2S)-3,4-dihydro-2H-pyrrole-2-carboxylate | cytosol | - | - | -
_PYRROLINECARBREDUCT_RXN | (2S)-3,4-dihydro-2H-pyrrole-2-carboxylate + NADH + 2 H+ → L-Proline + NAD+ | cytosol | - | G-319 or G-80522 or HS06848 or YER023W or EG10769 | -
_PROLINE__TRNA_LIGASE_RXN | TRNA(Pro) + L-Proline + ATP ⇌ L-Prolyl-tRNA(Pro) + Diphosphate + AMP | cytosol | - | EG10770 | -
_PROLINE_RACEMASE_RXN | L-Proline → (2R)-pyrrolidine-2-carboxylic acid | cytosol | - | G-9587 | -
_12141_RXN | (2R)-pyrrolidine-2-carboxylic acid + a PrdC protein with thiol/selenol residues ⇌ 5-Aminopentanoate + a PrdC protein with a selenide-sulfide bridge | cytosol | - | G-88 or G-320 | -
_VALINE__TRNA_LIGASE_RXN | TRNA(Val) + L-Valine + ATP ⇌ L-Valyl-tRNA(Val) + Diphosphate + AMP | cytosol | - | EG11067 | -
_DIAMINOPIMEPIM_RXN | LL-2,6-Diaminoheptanedioate → Meso-2,6-Diaminoheptanedioate | cytosol | - | G-4881 or G-5086 or EG10209 | -
_DIAMINOPIMDECARB_RXN | Meso-2,6-Diaminoheptanedioate + H+ → L-Lysine + CO2 | cytosol | - | G-5081 or AT3G14390 or AT5G11880 or EG10549 | -
_LYSINE__TRNA_LIGASE_RXN | L-Lysine + TRNA(Lys) + ATP ⇌ L-Lysine-tRNA (Lys) + Diphosphate + AMP | cytosol | - | EG10553 or EG10552 | -
_LYSDECARBOX_RXN | L-Lysine + H+ → 1,5-Diaminopentane + CO2 | cytosol | - | G-9554 or SCO2782 or G-11637 or G-11647 or G6094 or EG10131 | -
_DIAMINOPIMELATE_DEHYDROGENASE_RXN | (2S)-2-amino-6-oxoheptanedioic acid + Ammonia + NADPH + H+ ⇌ Meso-2,6-Diaminoheptanedioate + NADP+ + H2O | cytosol | - | G-5087 or G-5101 | -
_RXN_13179 | O-Phospho-4-hydroxy-L-threonine + NAD+ ⇌ 1-Amino-3-(phosphohydroxy)propan-2-one + CO2 + NADH | cytosol | - | EG10691 | -
_RXN_15004 | LysW-L-ornithine + H2O → Ornithine + LysW-C-Terminal-L-Glutamate | cytosol | - | G-17816 | -
_ORNITHINE_CYCLODEAMINASE_RXN | Ornithine → L-Proline + Ammonia | cytosol | - | G-44138 or G-9007 | -
_ORNITHINE_RACEMASE_RXN | Ornithine ⇌ Orn D | cytosol | - | G-11574 or G-58279 | -
_ORNMUTST_RXN | Orn D ⇌ (2R,4S)-2,4-diaminopentanoate | cytosol | - | G-9592 or G-9593 | -
_24_DIAMINOPENTANOATE_DEHYDROGENASE_RXN | (2R,4S)-2,4-diaminopentanoate + H2O + NAD+ ⇌ (2R)-2-amino-4-oxopentanoate + Ammonia + NADH + H+ | cytosol | - | G-11571 | -
_AKPTHIOL_RXN | CoA + (2R)-2-amino-4-oxopentanoate → Acetyl-CoA + D-Alanine | cytosol | - | G-11572 or G-11573 | -
_DALADALALIG_RXN | ATP + 2 D-Alanine ⇌ ADP + D-Alanyl-D-alanine + H+ + Phosphate | cytosol | - | G185E-7236 or G-11847 or EG10214 or EG10213 | -
_RXN0_5227 | CPD0-1082 + H2O ⇌ (2S,6R)-2-azaniumyl-6-{[(4R)-4-{[(2S)-2-azaniumylpropanoyl]amino}-4-carboxylatobutanoyl]amino}heptanedioate + D-Alanine | cytosol | - | G-55110 or G7147 or G6621 | -
_ORNDECARBOX_RXN | H+ + Ornithine → CO2 + Putrescine | cytosol | - | G-19 or HS03935 or G-11436 or G-11437 or G-11438 or YKL184W or EG10964 or EG10961 | -
_44125_RXN | L-Cysteate + H2O → Sulfite + Pyruvate + Ammonia + H+ | cytosol | - | G-12196 or G-12230 | -
_SULFITE_REDUCT_RXN | 3 NADPH + 5 H+ + Sulfite ⇌ Hydrogen sulfide + 3 NADP+ + 3 H2O | cytosol | - | YJR137C or YFR030W or EG10190 or EG10191 | -
_R231_RXN | H+ + 3spyr → 2-sulfoacetaldehyde + CO2 | cytosol | - | G-1626 or G-1625 or G-12226 or G-12227 or G-12233 | -
_RXN1G_288 | C78-alpha-mycolate-pks13 + CPD1G-69 ⇌ 6-O-mycolyl-beta-D-mannopyranosyl-1-phosphoheptaprenol + PKS13 | cytosol | - | G185E-8098 | -
_RXN1G_807 | 6-O-mycolyl-beta-D-mannopyranosyl-1-phosphoheptaprenol + Alpha,alpha'-Trehalose 6-phosphate ⇌ 6'-O-mycolyltrehalose-6'phosphate + CPD1G-69 | cytosol | - | G185E-5399 | -
_RXN1G_811 | 6-O-trans-keto-mycolyl-beta-D-mannopyranosyl-1-phosphoheptaprenol + Alpha,alpha'-Trehalose 6-phosphate ⇌ 6-O-trans-keto-mycolyl-trehalose 6-phosphate + CPD1G-69 | cytosol | - | G185E-5399 | -
_RXN1G_810 | 6-O-cis-keto-mycolyl-beta-D-mannopyranosyl-1-phosphoheptaprenol + Alpha,alpha'-Trehalose 6-phosphate ⇌ 6-O-cis-keto-mycolyl-trehalose 6-phosphate + CPD1G-69 | cytosol | - | G185E-5399 | -
_RXN1G_809 | 6-O-trans-methoxy-mycolyl-beta-D-mannopyranosyl-1-phosphoheptaprenol + Alpha,alpha'-Trehalose 6-phosphate ⇌ 6-O-trans-methoxy-mycolyl-trehalose 6-phosphate + CPD1G-69 | cytosol | - | G185E-5399 | -
_RXN1G_808 | 6-O-cis-methoxy-mycolyl-beta-D-mannopyranosyl-1-phosphoheptaprenol + Alpha,alpha'-Trehalose 6-phosphate ⇌ 6-O-cis-methoxy-mycolyl-trehalose 6-phosphate + CPD1G-69 | cytosol | - | G185E-5399 | -
_RXN1G_292 | C87-trans-keto-mycolate-pks13 + CPD1G-69 ⇌ 6-O-trans-keto-mycolyl-beta-D-mannopyranosyl-1-phosphoheptaprenol + PKS13 | cytosol | - | G185E-8098 | -
_RXN1G_291 | C86-cis-keto-mycolate-pks13 + CPD1G-69 ⇌ 6-O-cis-keto-mycolyl-beta-D-mannopyranosyl-1-phosphoheptaprenol + PKS13 | cytosol | - | G185E-8098 | -
_RXN1G_290 | C86-trans-methoxy-mycolate-pks13 + CPD1G-69 ⇌ 6-O-trans-methoxy-mycolyl-beta-D-mannopyranosyl-1-phosphoheptaprenol + PKS13 | cytosol | - | G185E-8098 | -
_RXN1G_289 | C85-cis-methoxy-mycolate-pks13 + CPD1G-69 ⇌ 6-O-cis-methoxy-mycolyl-beta-D-mannopyranosyl-1-phosphoheptaprenol + PKS13 | cytosol | - | G185E-8098 | -
_RXN1G_1436 | 6-O-cis-methoxy-mycolyl-trehalose 6-phosphate + H2O → CPD1G-1345 + Phosphate | cytosol | - | G185E-6208 or G185E-7677 | -
_RXN1G_1634 | Mycobacterial-Arabinogalactans + CPD1G-1345 ⇌ arabinogalactan-cis-methoxy-mycolate + (Glc)2 | cytosol | - | G185E-8100 or G185E-6081 or G185E-4246 | -
_RXN1G_1637 | Mycobacterial-Arabinogalactans + CPD1G-1354 ⇌ arabinogalactan-trans-keto-mycolate + (Glc)2 | cytosol | - | G185E-8100 or G185E-6081 or G185E-4246 | -
_RXN1G_1636 | Mycobacterial-Arabinogalactans + CPD1G-1353 ⇌ arabinogalactan-cis-keto-mycolate + (Glc)2 | cytosol | - | G185E-8100 or G185E-6081 or G185E-4246 | -
_RXN1G_1635 | Mycobacterial-Arabinogalactans + CPD1G-1346 ⇌ arabinogalactan-trans-methoxy-mycolate + (Glc)2 | cytosol | - | G185E-8100 or G185E-6081 or G185E-4246 | -
_RXN1G_1633 | Mycobacterial-Arabinogalactans + CPD1G-1344 ⇌ CPD1G-1531 + (Glc)2 | cytosol | - | G185E-8100 or G185E-6081 or G185E-4246 | -
_RXN1G_1152 | CPD1G-855 + (Glc)2 → 2 CPD1G-1354 | cytosol | - | G185E-8100 or G185E-6081 or G185E-4246 | -
_RXN1G_1437 | 6-O-trans-methoxy-mycolyl-trehalose 6-phosphate + H2O → CPD1G-1346 + Phosphate | cytosol | - | G185E-6208 or G185E-7677 | -
_RXN1G_1438 | 6-O-cis-keto-mycolyl-trehalose 6-phosphate + H2O → CPD1G-1353 + Phosphate | cytosol | - | G185E-6208 or G185E-7677 | -
_RXN1G_1439 | 6-O-trans-keto-mycolyl-trehalose 6-phosphate + H2O → CPD1G-1354 + Phosphate | cytosol | - | G185E-6208 or G185E-7677 | -
_RXN1G_1435 | 6'-O-mycolyltrehalose-6'phosphate + H2O → CPD1G-1344 + Phosphate | cytosol | - | G185E-6208 or G185E-7677 | -
_RXN1G_874 | 2 CPD1G-1344 → 6-O-[(11E)-3-hydroxy-2-tetradecyloctadec-11-enoyl]-alpha-D-glucopyranosyl 6-O-[(11E)-3-hydroxy-2-tetradecyloctadec-11-enoyl]-alpha-D-glucopyranoside + (Glc)2 | cytosol | - | G185E-8100 or G185E-6081 or G185E-4246 | -
_RXN1G_3667 | a trans-delta20-39-oxo-40-methyl-C60:1-[acp] ⇌ a trans-keto-C61-meroacyl-[acp] | cytosol | - | G185E-4635 | -
_12153_RXN | 4-Hydroxyphenylacetaldehyde + NAD+ + H2O → 2 H+ + NADH + 4 Hydroxyphenylacetic acid | cytosol | - | G-17925 | -
_RXN_8505 | 4 Hydroxyphenylacetic acid + O2 + FADH2 → H+ + 3-4-Dihydroxyphenylacetate + H2O + FAD | cytosol | - | G-2001 | -
_1131115_RXN | O2 + 3-4-Dihydroxyphenylacetate → H+ + trans,cis-5-Carboxymethyl-2-hydroxymuconate semialdehyde | cytosol | - | G-2003 or G-9767 | -
_CHMS_DEHYDROGENASE_RXN | trans,cis-5-Carboxymethyl-2-hydroxymuconate semialdehyde + NAD+ + H2O → 2 H+ + 5-Carboxymethyl-2-hydroxymuconate + NADH | cytosol | - | G-2004 | -
_53310_RXN | 5-Carboxymethyl-2-hydroxymuconate ⇌ (2R,3E)-5-oxopent-3-ene-1,2,5-tricarboxylate | cytosol | - | G-2005 | -
_41168_RXN | H+ + (2R,3E)-5-oxopent-3-ene-1,2,5-tricarboxylate → (3Z)-6-oxohept-3-enedioate + CO2 | cytosol | - | G-1961 | -
_HYDROXYHEPTA_DIENEDIOATE_HYDROXY_RXN | (3Z)-6-oxohept-3-enedioate + H2O ⇌ (4S)-4-hydroxy-2-oxoheptanedioate | cytosol | - | G-2006 | -
_RXN_15733 | 2-amino-6-[1-hydroxyethyl]-7-methyl-7,8-dihydropterin + ATP ⇌ CPD-16954 + AMP + H+ | cytosol | - | G-15929 | -
_RXN_16204 | P-Cresol + 2 Azurinox + H2O ⇌ 4-Hydroxy-benzyl alcohol + 2 H+ + 2 Azurinred | cytosol | - | G-44167 or G-44168 | -
_RXN_16205 | 4-Hydroxy-benzyl alcohol + 2 Azurinox ⇌ 4-Hydroxybenzaldehyde + 2 H+ + 2 Azurinred | cytosol | - | G-44167 or G-44168 | -
_HYDROXYBENZALDEHYDE_OXIDATION_NADP_RXN | 4-Hydroxybenzaldehyde + NADP+ + H2O → 4-Hydroxybenzoate + NADPH + 2 H+ | cytosol | - | G-1725 or G-44179 | -
_M_CRESOL_METHYLCATECHOL_RXN | H+ + P-Cresol + NADH + O2 → 4-Methylcatechol + NAD+ + H2O | cytosol | - | G-8708 or G-8707 or G-8706 or G-8703 or G-8704 or G-8705 | -
_RXN_10080 | 4-Methylcatechol + O2 → (2Z,4Z)-3-methylhexa-2,4-dienedioic acid + 2 H+ | cytosol | - | G-11012 | -
_RXN_10081 | (2Z,4Z)-3-methylhexa-2,4-dienedioic acid + H+ → (2-methyl-5-oxo-2,5-dihydrofuran-2-yl)acetic acid | cytosol | - | G-11013 | -
_549914_RXN | (2-methyl-5-oxo-2,5-dihydrofuran-2-yl)acetic acid → (3-methyl-5-oxo-2,5-dihydrofuran-2-yl)acetic acid | cytosol | - | G-11216 | -
_RXN_10082 | (3-methyl-5-oxo-2,5-dihydrofuran-2-yl)acetic acid → 4-Methyl-3-oxoadipate-enol-lactone | cytosol | - | G-11217 | -
_RXN_10083 | 4-Methyl-3-oxoadipate-enol-lactone + H2O → 4-Methyl-3-oxoadipate + H+ | cytosol | - | - | -
_RXN_11219 | 4-Methylcatechol + O2 → 2-hydroxy-5-methyl-6-oxohexa-2,4-dienoate + H+ | cytosol | - | G-8728 | -
_RXN_20763 | 2-hydroxy-5-methyl-6-oxohexa-2,4-dienoate + H2O → (2Z)-2-hydroxyhexa-2,5-dienoate + Formate + H+ | cytosol | - | G-80435 | -
_RXN_20764 | (2Z)-2-hydroxyhexa-2,5-dienoate + H2O → (4S)-4-hydroxy-2-ketohexanoate | cytosol | - | - | -
_SERINE__TRNA_LIGASE_RXN | TRNA(Ser) + L-Serine + ATP ⇌ L-Seryl-tRNA(Ser) + Diphosphate + AMP | cytosol | - | G-11404 or EG10947 | -
_DTMPKI_RXN | ATP + DTMP ⇌ ADP + DTDP | cytosol | - | G185E-7521 or AT5G59440 or HS09745 or YJR057W or EG12302 | -
_DTDPKIN_RXN | DTDP + ATP ⇌ DTTP + ADP | cytosol | - | HS04463 or HS00300 or G-12119 or AT4G09320 or YKL067W or EG10650 or EG10032 | -
_THYKI_RXN | Thymidine + ATP ⇌ H+ + DTMP + ADP | cytosol | - | G-15530 or HS09420 or HS09657 or AT5G23070 or AT3G07800 or GJAJ-5254 or EG10994 | -
_UDPREDUCT_RXN | UDP + Reduced thioredoxin → DUDP + Oxidized thioredoxin + H2O | cytosol | - | HS10398 or HS09541 or AT3G23580 or AT2G21790 or YER070W or YGR180C or YJL026W or EG10661 or EG10660 | -
_ADPREDUCT_RXN | ADP + Reduced thioredoxin → DADP + Oxidized thioredoxin + H2O | cytosol | - | HS10398 or HS09541 or AT3G23580 or AT2G21790 or YER070W or YGR180C or YJL026W or EG10661 or EG10660 | -
_RXN0_747 | ADP + Reduced-NrdH-Proteins ⇌ DADP + Oxidized-NrdH-Proteins + H2O | cytosol | - | G-10550 or G-10551 or EG12381 or EG20257 | -
_RXN0_748 | GDP + Reduced-NrdH-Proteins ⇌ DGDP + Oxidized-NrdH-Proteins + H2O | cytosol | - | G-10550 or G-10551 or EG12381 or EG20257 | -
_GDPREDUCT_RXN | GDP + Reduced thioredoxin → DGDP + Oxidized thioredoxin + H2O | cytosol | - | HS10398 or HS09541 or AT3G23580 or AT2G21790 or YER070W or YGR180C or YJL026W or EG10661 or EG10660 | -